Lysine metabolism in Peptostreptococcus stomatis DSM 17678
Subsystem of AGORA 1.03 Peptostreptococcus stomatis DSM 17678, a genome-scale metabolic model of Peptostreptococcus stomatis DSM 17678. It holds 8 reactions and 6 genes.

- N2-Acetyl-L-aminoadipyl-delta-phosphate + NADPH -> N2-Acetyl-L-aminoadipate semialdehyde + NADP+ + phosphate in the cytosol. Lysine biosynthesis AAA pathway 2/AcetylCoA to Lysine, encoded by g.2602.peg.697 or g.2602.peg.1723.
- H2O + N6-Acetyl-LL-2,6-diaminoheptanedioate <-> LL-2,6-Diaminoheptanedioate + acetate in the cytosol. N-acetyl-L,L-diaminopimelate deacetylase (EC 3.5.1.47), encoded by g.2602.peg.1443.
- LL-2,6-Diaminoheptanedioate + 2-Oxoglutarate <-> L-glutamate(1-) + H2O + H+ + 2,3,4,5-Tetrahydrodipicolinate in the cytosol. L,L-diaminopimelate aminotransferase, no gene assigned.
- 2,3-Dihydrodipicolinate + H+ + NADPH <-> NADP+ + 2,3,4,5-Tetrahydrodipicolinate in the cytosol. Dihydrodipicolinate reductase (NADPH), reversible, no gene assigned.
- LL-2,6-Diaminoheptanedioate <-> meso-2,6-Diaminoheptanedioate in the cytosol. diaminopimelate epimerase (EC 5.1.1.7), encoded by g.2602.peg.1322.
- meso-2,6-Diaminoheptanedioate + H+ -> CO2 + L-lysinium(1+) in the cytosol. diaminopimelate decarboxylase (EC 4.1.1.20), encoded by g.2602.peg.1676.
- H+ + L-lysinium(1+) -> 1,5-Diaminopentane + CO2 in the cytosol. lysine decarboxylase (EC 4.1.1.18), encoded by g.2602.peg.1172.
- L-2-Amino-6-oxopimelate -> H2O + H+ + 2,3,4,5-Tetrahydrodipicolinate in the cytosol. L-2-Amino-6-oxopimelate conversion to 2,3,4,5-Tetrahydrodipicolinate (spontaneous), encoded by unknown gene.